# De Novo Triacylglycerol Biosynthesis TG(a-25:0/i-15:0/14:0) (PW165065)

Organism: Bos taurus
Category: Metabolic
Propagated by homology from PW040252

## Summary
A triglyceride (TG, triacylglycerol, TAG, or triacylglyceride) is an ester derived from glycerol and three fatty acids. Triglycerides are the main constituents of body fat in humans and other animals, as well as vegetable fat. They are also present in the blood to enable the bidirectional transference of adipose fat and blood glucose from the liver, and are a major component of human skin oils. (Wikipedia) De novo biosynthesis of triglycerides is also known as the phosphatidic acid pathway, and it is mainly associated with the liver and adipose tissue. All membrane-localized enzymes are coloured dark green in the image. First, dihydroxyacetone phosphate (or glycerone phosphate) from glycolysis is used by the cytosolic enzyme glycerol-3-phosphate dehydrogenase [NAD(+)] to synthesize sn-glycerol 3-phosphate. Second, the mitochondrial outer membrane enzyme glycerol-3-phosphate acyltransferase esterifies an acyl-group to the sn-1 position of sn-glycerol 3-phosphate to form 1-acyl-sn-glycerol 3-phosphate (lysophosphatidic acid or LPA). The next three steps are localized to the endoplasmic reticulum membrane. The enzyme 1-acyl-sn-glycerol-3-phosphate acyltransferase converts LPA into phosphatidic acid (1,2-diacyl-sn-glycerol 3-phosphate) by esterifying an acyl-group to the sn-2 position of the glycerol backbone. Next, magnesium-dependent phosphatidate phosphatase catalyzes the conversion of phosphatidic acid into diacylglycerol. Last, the enzyme diacylglycerol O-acyltransferase synthesizes triacylglycerol from diacylglycerol and a fatty acyl-CoA.

## Proteins
Glycerol-3-phosphate dehydrogenase [NAD(+)], cytoplasmic (GPD1, Q5EA88)

## Metabolites
Anteisopentacosanoyl-CoA; Coenzyme A; DG(a-25:0/i-15:0/0:0); Dihydroxyacetone phosphate; Glycerol 3-phosphate; Hydrogen Ion; Isopentadecanoyl-CoA; LysoPA(a-25:0/0:0); NAD; NADH; PA(a-25:0/i-15:0); Phosphate; Tetradecanoyl-CoA ; TG(a-25:0/i-15:0/14:0); Water

## Reactions among these elements
1. Dihydroxyacetone phosphate + NADH => Glycerol 3-phosphate + NAD; catalyst: Glycerol-3-phosphate dehydrogenase [NAD(+)], cytoplasmic (GPD1)
2. Anteisopentacosanoyl-CoA + Glycerol 3-phosphate => Coenzyme A + LysoPA(a-25:0/0:0); catalyst: Glycerol-3-phosphate acyltransferase (GNPAT)
3. LysoPA(a-25:0/0:0) + Isopentadecanoyl-CoA => Coenzyme A + PA(a-25:0/i-15:0); catalyst: 1-Acyl-sn-glycerol-3-phosphate acyltransferase (AGPAT1)
4. PA(a-25:0/i-15:0) + Water => DG(a-25:0/i-15:0/0:0) + Phosphate; catalyst: Phosphatidate phosphatase
5. DG(a-25:0/i-15:0/0:0) + Tetradecanoyl-CoA  => TG(a-25:0/i-15:0/14:0) + Coenzyme A; catalyst: Diacylglycerol O-acyltransferase